A KEGG organism pathway
Organism: Chlamydia trachomatis E/150 (Prokaryotes > Bacteria > Chlamydiota > Chlamydia)
The steps and any description are KEGG's general ones. This genome's genes are matched to them by orthology.

## Reactions
  L-Tyrosine => L-Tyrosyl-tRNA(Tyr). ATP + L-Tyrosine + tRNA(Tyr) <=> AMP + Diphosphate + L-Tyrosyl-tRNA(Tyr) (R02918, EC 6.1.1.1). Catalysed by tyrosyl-tRNA synthetase: E150_00335.
  L-Alanine => L-Alanyl-tRNA. ATP + L-Alanine + tRNA(Ala) <=> AMP + Diphosphate + L-Alanyl-tRNA (R03038, EC 6.1.1.7). Catalysed by alanyl-tRNA synthetase: alaS (E150_03990).
  L-Arginine => L-Arginyl-tRNA(Arg). ATP + L-Arginine + tRNA(Arg) <=> AMP + Diphosphate + L-Arginyl-tRNA(Arg) (R03646, EC 6.1.1.19). Catalysed by arginyl-tRNA synthetase: argS (E150_02400).
  L-Asparaginyl-tRNA(Asn) => L-Aspartyl-tRNA(Asn). L-Asparaginyl-tRNA(Asn) + L-Glutamate + Orthophosphate + ADP <=> L-Aspartyl-tRNA(Asn) + L-Glutamine + ATP + H2O (R04212, EC 6.3.5.6). Catalysed by aspartyl-tRNA(Asn)/glutamyl-tRNA(Gln) amidotransferase subunit A: gatA (E150_00020); aspartyl-tRNA(Asn)/glutamyl-tRNA(Gln) amidotransferase subunit B: gatB (E150_00025); aspartyl-tRNA(Asn)/glutamyl-tRNA(Gln) amidotransferase subunit C: gatC (E150_00015).
  L-Cysteine => L-Cysteinyl-tRNA(Cys). ATP + L-Cysteine + tRNA(Cys) <=> AMP + Diphosphate + L-Cysteinyl-tRNA(Cys) (R03650, EC 6.1.1.16). Catalysed by cysteinyl-tRNA synthetase: cysS (E150_04175).
  Glutaminyl-tRNA => L-Glutamyl-tRNA(Gln). Glutaminyl-tRNA + L-Glutamate + Orthophosphate + ADP <=> L-Glutamyl-tRNA(Gln) + L-Glutamine + ATP + H2O (R03905, EC 6.3.5.7). Catalysed by aspartyl-tRNA(Asn)/glutamyl-tRNA(Gln) amidotransferase subunit A: gatA; aspartyl-tRNA(Asn)/glutamyl-tRNA(Gln) amidotransferase subunit B: gatB; aspartyl-tRNA(Asn)/glutamyl-tRNA(Gln) amidotransferase subunit C: gatC.
  Glycine => Glycyl-tRNA(Gly). ATP + Glycine + tRNA(Gly) <=> AMP + Diphosphate + Glycyl-tRNA(Gly) (R03654, EC 6.1.1.14). Catalysed by glycyl-tRNA synthetase: E150_04250.
  L-Histidine => L-Histidyl-tRNA(His). ATP + L-Histidine + tRNA(His) <=> AMP + Diphosphate + L-Histidyl-tRNA(His) (R03655, EC 6.1.1.21). Catalysed by histidyl-tRNA synthetase: hisS (E150_02870).
  L-Isoleucine => L-Isoleucyl-tRNA(Ile). ATP + L-Isoleucine + tRNA(Ile) <=> AMP + Diphosphate + L-Isoleucyl-tRNA(Ile) (R03656, EC 6.1.1.5). Catalysed by isoleucyl-tRNA synthetase: ileS (E150_00105).
  L-Leucine => L-Leucyl-tRNA. ATP + L-Leucine + tRNA(Leu) <=> AMP + Diphosphate + L-Leucyl-tRNA (R03657, EC 6.1.1.4). Catalysed by leucyl-tRNA synthetase: leuS (E150_01085).
  L-Lysine => L-Lysyl-tRNA. ATP + L-Lysine + tRNA(Lys) <=> AMP + Diphosphate + L-Lysyl-tRNA (R03658, EC 6.1.1.6). Catalysed by lysyl-tRNA synthetase, class II: lysS (E150_04170).
  L-Methionine => L-Methionyl-tRNA. ATP + L-Methionine + tRNA(Met) <=> AMP + Diphosphate + L-Methionyl-tRNA (R03659, EC 6.1.1.10). Catalysed by methionyl-tRNA synthetase: E150_00170.
  L-Methionyl-tRNA + 10-Formyltetrahydrofolate <=> Tetrahydrofolate + N-Formylmethionyl-tRNA (R03940, EC 2.1.2.9). Catalysed by methionyl-tRNA formyltransferase: fmt (E150_02805).
  L-Phenylalanine => L-Phenylalanyl-tRNA(Phe). ATP + L-Phenylalanine + tRNA(Phe) <=> AMP + Diphosphate + L-Phenylalanyl-tRNA(Phe) (R03660, EC 6.1.1.20). Catalysed by phenylalanyl-tRNA synthetase alpha chain: pheS (E150_04485); phenylalanyl-tRNA synthetase beta chain: pheT (E150_02510).
  L-Proline => L-Prolyl-tRNA(Pro). ATP + L-Proline + tRNA(Pro) <=> AMP + Diphosphate + L-Prolyl-tRNA(Pro) (R03661, EC 6.1.1.15). Catalysed by prolyl-tRNA synthetase: E150_02060.
  L-Serine => L-Seryl-tRNA(Ser). ATP + L-Serine + tRNA(Ser) <=> AMP + Diphosphate + L-Seryl-tRNA(Ser) (R03662, EC 6.1.1.11). Catalysed by seryl-tRNA synthetase: E150_03885.
  L-Threonine => L-Threonyl-tRNA(Thr). ATP + L-Threonine + tRNA(Thr) <=> AMP + Diphosphate + L-Threonyl-tRNA(Thr) (R03663, EC 6.1.1.3). Catalysed by threonyl-tRNA synthetase: thrS (E150_03070).
  L-Tryptophan => L-Tryptophanyl-tRNA(Trp). ATP + L-Tryptophan + tRNA(Trp) <=> AMP + Diphosphate + L-Tryptophanyl-tRNA(Trp) (R03664, EC 6.1.1.2). Catalysed by tryptophanyl-tRNA synthetase: E150_03090.
  L-Valine => L-Valyl-tRNA(Val). ATP + L-Valine + tRNA(Val) <=> AMP + Diphosphate + L-Valyl-tRNA(Val) (R03665, EC 6.1.1.9). Catalysed by valyl-tRNA synthetase: valS (E150_01565).
  L-Aspartate => L-Aspartyl-tRNA(Asp). tRNA(Asp) + L-Aspartate + ATP <=> L-Aspartyl-tRNA(Asp) + Diphosphate + AMP (R05577, EC 6.1.1.12). Catalysed by aspartyl-tRNA synthetase: aspS (E150_02865).
  L-Glutamate => L-Glutamyl-tRNA(Glu). tRNA(Glu) + L-Glutamate + ATP <=> L-Glutamyl-tRNA(Glu) + Diphosphate + AMP (R05578, EC 6.1.1.17). Catalysed by glutamyl-tRNA synthetase: gltX (E150_02340).
  L-Serine => L-Seryl-tRNA(Sec). ATP + L-Serine + tRNA(Sec) <=> AMP + Diphosphate + L-Seryl-tRNA(Sec) (R08218, EC 6.1.1.11). Catalysed by seryl-tRNA synthetase: E150_03885.

## Other genes on the map
  E150_t04722: tRNA-Ala [K14218]
  E150_t04760: tRNA-Ala [K14218]
  E150_t04762: tRNA-Arg [K14219]
  E150_t04746: tRNA-Arg [K14219]
  E150_t04756: tRNA-Arg [K14219]
  E150_t04712: tRNA-Asn [K14220]
  E150_t04728: tRNA-Asp [K14221]
  E150_t04776: tRNA-Cys [K14222]
  E150_t04778: tRNA-Gln [K14223]
  E150_t04768: tRNA-Glu [K14224]
  E150_t04770: tRNA-Gly [K14225]
  E150_t04772: tRNA-Gly [K14225]
  E150_t04774: tRNA-His [K14226]
  E150_t04720: tRNA-Ile [K14227]
  E150_t04784: tRNA-Leu [K14228]
  E150_t04744: tRNA-Leu [K14228]
  E150_t04752: tRNA-Leu [K14228]
  E150_t04754: tRNA-Leu [K14228]
  E150_t04748: tRNA-Leu [K14228]
  E150_t04766: tRNA-Lys [K14229]
  E150_t04724: tRNA-Met [K14230]
  E150_t04736: tRNA-Met [K14230]
  E150_t04726: tRNA-Met [K14230]
  E150_t04742: tRNA-Phe [K14231]
  E150_t04714: tRNA-Pro [K14232]
  E150_t04758: tRNA-Pro [K14232]
  E150_t04740: tRNA-Ser [K14233]
  E150_t04782: tRNA-Ser [K14233]
  E150_t04738: tRNA-Ser [K14233]
  E150_t04750: tRNA-Ser [K14233]
  E150_t04716: tRNA-Thr [K14234]
  E150_t04764: tRNA-Thr [K14234]
  E150_t04734: tRNA-Thr [K14234]
  E150_t04732: tRNA-Trp [K14235]
  E150_t04718: tRNA-Tyr [K14236]
  E150_t04730: tRNA-Val [K14237]
  E150_t04780: tRNA-Val [K14237]

Name of this pathway: Aminoacyl-tRNA biosynthesis - Chlamydia trachomatis E/150
KEGG pathway ctk00970
Class: Genetic Information Processing > Translation
